L-histidine biosynthesis in an organism or community that the file does not name
Subsystem of bsubtilis (hollowjellyfish0405/GEM-Analysis-gapseq-AlphaGEM-Zebrafish), a genome-scale metabolic model of an organism or community that the file does not name. It holds 11 reactions and 9 genes.

- ATP + PRPP → PPi + H+ + Phosphoribosyl-ATP in the cytosol. 1-(5-phospho-D-ribosyl)-ATP:diphosphate phospho-alpha-D-ribosyl-transferase (EC 2.4.2.17), encoded by sp_O34520_O34520. KEGG R01071; MetaNetX MNXR96132.
- H2O + Phosphoribosyl-ATP → PPi + 2 H+ + Phosphoribosyl-AMP in the cytosol. Phosphoribosyl-ATP pyrophosphohydrolase (EC 3.6.1.31), encoded by sp_O34912_O34912. KEGG R04035; MetaNetX MNXR103155.
- H2O + Phosphoribosyl-AMP ⇌ phosphoribosylformiminoaicar-phosphate in the cytosol. 1-(5-phospho-D-ribosyl)-AMP 1,6-hydrolase (EC 3.5.4.19), encoded by sp_O34912_O34912. KEGG R04037; MetaNetX MNXR103154.
- H+ + phosphoribosylformiminoaicar-phosphate ⇌ phosphoribulosylformimino-AICAR-phosphate in the cytosol. N-(5'-Phospho-D-ribosylformimino)-5-amino-1- (5''-phospho-D-ribosyl)-4-imidazolecarboxamide ketol-isomerase (EC 5.3.1.16), encoded by sp_O35006_O35006. KEGG R04640; MetaNetX MNXR103169.
- 2 H+ + L-Glutamate + D-erythro-imidazol-glycerol-phosphate + AICAR ⇌ L-Glutamine + phosphoribulosylformimino-AICAR-phosphate in the cytosol. Imidazole-glycerol-3-phosphate synthase (EC 4.3.2.10), encoded by sp_O34565_O34565 and sp_O34727_O34727. KEGG R04558; MetaNetX MNXR100811.
- H2O + L-histidinol-phosphate → Phosphate + L-Histidinol in the cytosol. L-Histidinol-phosphate phosphohydrolase (EC 3.1.3.15), encoded by sp_O34411_O34411. KEGG R03013; MetaNetX MNXR100642.
- H2O + 2 NAD + L-Histidinol → 3 H+ + 2 NADH + L-Histidine in the cytosol. L-Histidinol:NAD+ oxidoreductase (EC 1.1.1.23), encoded by sp_O34651_O34651. KEGG R01158; MetaNetX MNXR100587.
- NAD + L-Histidinol ⇌ H+ + NADH + L-Histidinal in the cytosol. L-Histidinol:NAD+ oxidoreductase (EC 1.1.1.23), encoded by sp_O34651_O34651. KEGG R03012; MetaNetX MNXR107887.
- H2O + NAD + L-Histidinal → 2 H+ + NADH + L-Histidine in the cytosol. L-Histidinal:NAD+ oxidoreductase (EC 1.1.1.23), encoded by sp_O34651_O34651. KEGG R01163; MetaNetX MNXR106847.
- 2-Oxoglutarate + L-histidinol-phosphate ⇌ L-Glutamate + imidazole acetol-phosphate in the cytosol. 5-Amino-2-oxopentanoate:2-oxoglutarate aminotransferase (EC 2.6.1.9), encoded by sp_P17731_P17731. KEGG R03243; MetaNetX MNXR95852.
- D-erythro-imidazol-glycerol-phosphate → H2O + imidazole acetol-phosphate in the cytosol. D-erythro-1-(Imidazol-4-yl)glycerol 3-phosphate hydro-lyase (EC 4.2.1.19), encoded by sp_O34683_O34683. KEGG R03457; MetaNetX MNXR100813.

Genes: sp_O34520_O34520, sp_O34651_O34651, sp_O34411_O34411, sp_P17731_P17731, sp_O34683_O34683, sp_O34912_O34912, sp_O34565_O34565, sp_O34727_O34727, sp_O35006_O35006